One subsystem of SRR9220356.asm1 (Gibbons-Lab/2021_microbiome_course_data), a genome-scale metabolic model of an organism or community that the file does not name: 3 reactions and 5 genes.
The model file names no subsystems; reactions are grouped by the subsystem or pathway that their identifiers have in BiGG, VMH, KEGG or MetaCyc, so a group may be only a fragment of its pathway.

1. D Galactosamine transport via PEPPyr  periplasm
   D Galactosamine C6H13NO5 [periplasm] + Phosphoenolpyruvate [cytosol] -> D Galactosamine 6 phosphate C6H14NO8P [cytosol] + Pyruvate [cytosol]
   Genes: k141_100_139 and k141_100_144 and k141_100_145

2. N Acetyl D Galactosamine 6 phosphate isomerase, EC 5.3.1.-
   D Galactosamine 6 phosphate C6H14NO8P + H2O -> Ammonium + D-Tagatose 6-phosphate  (cytosol)
   Genes: k141_100_146

3. Raffinose hydrolase, EC 3.2.1.26
   H2O + Raffinose -> D-Fructose + Melibiose  (periplasm)
   Genes: k141_64_201

Subsystem: Alternate Carbon source